Cardiolipin Biosynthesis CL(20:4(5Z,8Z,11Z,14Z)/16:1(9Z)/20:5(5Z,8Z,11Z,14Z,17Z)/20:4(5Z,8Z,11Z,14Z)) (SMP0236524)

Organism: Homo sapiens
Category: Metabolite Pathway / Metabolic

Description
Cardiolipin (CL) is an important component of the inner mitochondrial membrane where it constitutes about 20% of the total lipid composition. It is essential for the optimal function of numerous enzymes that are involved in mitochondrial energy metabolism (Wikipedia). Cardiolipin biosynthesis occurs mainly in the mitochondria, but there also exists an alternative synthesis route for CDP-diacylglycerol that takes place in the endoplasmic reticulum. This second route may supplement this pathway. All membrane-localized enzymes are coloured dark green in the image. First, dihydroxyacetone phosphate (or glycerone phosphate) from glycolysis is used by the cytosolic enzyme glycerol-3-phosphate dehydrogenase [NAD(+)] to synthesize sn-glycerol 3-phosphate. Second, the mitochondrial outer membrane enzyme glycerol-3-phosphate acyltransferase esterifies an acyl-group to the sn-1 position of sn-glycerol 3-phosphate to form 1-acyl-sn-glycerol 3-phosphate (lysophosphatidic acid or LPA). Third, the enzyme 1-acyl-sn-glycerol-3-phosphate acyltransferase converts LPA into phosphatidic acid (PA or 1,2-diacyl-sn-glycerol 3-phosphate) by esterifying an acyl-group to the sn-2 position of the glycerol backbone. PA is then transferred to the inner mitochondrial membrane to continue cardiolipin synthesis. Fourth, magnesium-dependent phosphatidate cytidylyltransferase catalyzes the conversion of PA into CDP-diacylglycerol. Fifth, CDP-diacylglycerol--glycerol-3-phosphate 3-phosphatidyltransferase synthesizes phosphatidylglycerophosphate (PGP). Sixth, phosphatidylglycerophosphatase and protein-tyrosine phosphatase dephosphorylates PGP to form phosphatidylglycerol (PG). Last, cardiolipin synthase catalyzes the synthesis of cardiolipin by transferring a phosphatidyl group from a second CDP-diacylglycerol to PG. It requires a divalent metal cation cofactor.

Reactions among these elements
1. Dihydroxyacetone phosphate + NADH => Glycerol 3-phosphate + NAD; catalysed by Glycerol-3-phosphate dehydrogenase [NAD(+)], cytoplasmic (GPD1)
2. Arachidonyl-CoA + Glycerol 3-phosphate => Coenzyme A + LysoPA(20:4(5Z,8Z,11Z,14Z)/0:0); catalysed by Glycerol-3-phosphate acyltransferase (GPAM)
3. LysoPA(20:4(5Z,8Z,11Z,14Z)/0:0) + Palmitoleyl-CoA => PA(20:4(5Z,8Z,11Z,14Z)/16:1(9Z)) + Coenzyme A; catalysed by 1-Acyl-sn-glycerol-3-phosphate acyltransferase epsilon (AGPAT5)
4. Cytidine triphosphate + PA(20:4(5Z,8Z,11Z,14Z)/16:1(9Z)) => Pyrophosphate + CDP-DG(20:4(5Z,8Z,11Z,14Z)/16:1(9Z)); catalysed by Phosphatidate cytidylyltransferase 2 (CDS2)
5. CDP-DG(20:4(5Z,8Z,11Z,14Z)/16:1(9Z)) + Glycerol 3-phosphate => PGP(20:4(5Z,8Z,11Z,14Z)/16:1(9Z)) + Cytidine monophosphate; catalysed by CDP-diacylglycerol--glycerol-3-phosphate 3-phosphatidyltransferase, mitochondrial (PGS1)

Proteins
Glycerol-3-phosphate dehydrogenase [NAD(+)], cytoplasmic (GPD1, P21695); 1-Acyl-sn-glycerol-3-phosphate acyltransferase epsilon (AGPAT5, Q9NUQ2); Phosphatidate cytidylyltransferase 2 (CDS2, O95674); CDP-diacylglycerol--glycerol-3-phosphate 3-phosphatidyltransferase, mitochondrial (PGS1, Q32NB8); Phosphatidylglycerophosphatase and protein-tyrosine phosphatase 1 (PTPMT1, Q8WUK0); Cardiolipin synthase (CRLS1, Q9UJA2); Glycerol-3-phosphate acyltransferase

Genes in the diagram
GPAM

Metabolites
Arachidonyl-CoA; CDP-DG(20:4(5Z,8Z,11Z,14Z)/16:1(9Z)); Coenzyme A; Cytidine monophosphate; Cytidine triphosphate; Dihydroxyacetone phosphate; Glycerol 3-phosphate; Hydrogen Ion; LysoPA(20:4(5Z,8Z,11Z,14Z)/0:0); NAD; NADH; PA(20:4(5Z,8Z,11Z,14Z)/16:1(9Z)); Palmitoleyl-CoA; PG(16:0/16:0); PGP(20:4(5Z,8Z,11Z,14Z)/16:1(9Z)); Phosphate; Pyrophosphate; Water

References
PMID 16678169, PMID 21173190, PMID 22409430, PMID 18238778, PMID 24549054, PMID 7772607, PMID 14702039, PMID 17974005